One subsystem of EMBL GEMs Acetobacterium wieringae DSM 1911, a genome-scale metabolic model of Acetobacterium wieringae DSM 1911: 10 reactions and 10 genes.
The model file names no subsystems; reactions are grouped by the subsystem or pathway that their identifiers have in BiGG, VMH, KEGG or MetaCyc, so a group may be only a fragment of its pathway.

- L-Alanine + Glyoxylate ⇌ Glycine + Pyruvate in the cytosol. Alanine glyoxylate aminotransferase  irreversible (EC 2.6.1.44), no gene assigned.
- L-Serine + 5,6,7,8-Tetrahydrofolate ⇌ Glycine + H2O + 5,10-Methylenetetrahydrofolate in the cytosol. Glycine hydroxymethyltransferase, reversible (EC 2.1.2.1), encoded by WP_070372774.1.
- NADP+ + D-Serine ⇌ 2-Aminomalonate semialdehyde + H+ + NADPH in the cytosol. D-serine dehydrogenase, no gene assigned.
- NADP+ + L-Serine ⇌ 2-Aminomalonate semialdehyde + H+ + NADPH in the cytosol. L-serine dehydrogenase (EC 1.1.1.276), encoded by WP_070371133.1.
- ATP + (R)-Glycerate → D-Glycerate 2-phosphate + ADP + H+ in the cytosol. Glycerate kinase (EC 2.7.1.31), encoded by WP_084633844.1.
- 3-Phospho-D-glycerate + NAD+ → 3-Phosphohydroxypyruvate + H+ + NADH in the cytosol. Phosphoglycerate dehydrogenase (EC 1.1.1.95), encoded by WP_070369970.1 or WP_070372110.1.
- 3-Phosphohydroxypyruvate + L-Glutamate → 2-Oxoglutarate + O-Phospho-L-serine in the cytosol. Phosphoserine transaminase (EC 2.6.1.52), encoded by WP_070369969.1.
- H2O + O-Phospho-L-serine → Phosphate + L-Serine in the cytosol. Phosphoserine phosphatase (L-serine) (EC 3.1.3.3), encoded by WP_070371092.1.
- L-Serine → Ammonium + Pyruvate in the cytosol. L-serine deaminase (EC 4.3.1.19), encoded by WP_070371950.1 or (WP_070369627.1 and WP_070369628.1).
- NAD+ + L-Threonine → L-2-Amino-3-oxobutanoate + H+ + NADH in the cytosol. L-threonine dehydrogenase (EC 1.1.1.103), no gene assigned.

Subsystem: Glycine and Serine Metabolism